Nitrogen metabolism - Gordonia sp. PS3
KEGG pathway gop00910
Organism: Gordonia sp. PS3 (Prokaryotes > Bacteria > Actinomycetota > Gordonia)
The steps and any description are KEGG's general ones. This genome's genes are matched to them by orthology.
Only part of this genome's gene assignments is listed here.
Class: Metabolism > Energy metabolism

The biological process of the nitrogen cycle is a complex interplay among different microorganisms catalyzing different reactions, where nitrogen is found in various oxidation states ranging from +5 in nitrate to -3 in ammonia. The core nitrogen cycle involves four reduction pathways and two oxidation pathways. Nitrogen fixation is the process of reducing atmospheric molecular nitrogen to ammonia, a biologically useful reduced form incorporated into amino acids and other vital compounds. The ability of fixing atmospheric nitrogen by the nitrogenase enzyme complex is present in restricted prokaryotes (diazotrophs). The other reduction pathways are assimilatory nitrate reduction and dissimilatory nitrate reduction both for conversion to ammonia, and denitrification. Denitrification is a respiration in which nitrate or nitrite is reduced as a terminal electron acceptor under low oxygen or anoxic conditions, producing gaseous nitrogen compounds (N2, NO and N2O) to the atmosphere. The two oxidation pathways are nitrification and anaerobic ammonium oxidation (anammox). Nitrification is the oxidation of ammonia (NH3) with oxygen into nitrite followed by the oxidation of nitrite into nitrate. The first step is performed by ammonia-oxidizing microorganisms (e.g., Nitrosomonas and Nitrosococcus) and the second step by nitrite-oxidizing microorganisms (e.g., Nitrobacter). Anammox is a biochemical process of oxidizing ammonium (NH4+) into dinitrogen gas (N2) using nitrite as an electron acceptor. It occurs in the anammoxosome, a membrane bound compartment inside the cytoplasm, of anammox bacteria (e.g., Planctomycetes).

Dissimilatory nitrate reduction, nitrate => ammonia (module M00530, complete in this genome):
Step 1: Nitrate => Nitrite. Nitrite + Acceptor + H2O <=> Nitrate + Reduced acceptor (R00798, EC 1.7.99.-). Catalysed by nitrate reductase / nitrite oxidoreductase, alpha subunit: ACE11G_03945; nitrate reductase / nitrite oxidoreductase, beta subunit: narH (ACE11G_03940); nitrate reductase gamma subunit: narI (ACE11G_03930). Alternatively: Nitrate + Hydroquinone <=> Nitrite + Quinone + H2O (R09497, EC 1.7.5.1). Catalysed by nitrate reductase / nitrite oxidoreductase, alpha subunit: ACE11G_03945; nitrate reductase / nitrite oxidoreductase, beta subunit: narH; nitrate reductase gamma subunit: narI.
Step 2: Nitrite => Ammonia. Ammonia + 3 NAD+ + 2 H2O <=> Nitrite + 3 NADH + 3 H+ (R00787, EC 1.7.1.15). Catalysed by nitrite reductase (NADH) large subunit: nirB (ACE11G_11050); nitrite reductase (NADH) small subunit: nirD (ACE11G_11055).

Further reactions:
  Ammonia => L-Glutamine. ATP + L-Glutamate + Ammonia <=> ADP + Orthophosphate + L-Glutamine (R00253, EC 6.3.1.2). Catalysed by glutamine synthetase: glnA (ACE11G_06635), glnA (ACE11G_06695).
  L-Glutamate <=> Ammonia. L-Glutamate + NAD+ + H2O <=> 2-Oxoglutarate + Ammonia + NADH + H+ (R00243, EC 1.4.1.2, 1.4.1.3). Catalysed by glutamate dehydrogenase (NAD(P)+): ACE11G_02190; glutamate dehydrogenase: ACE11G_10995, ACE11G_15980.
  L-Glutamate <=> Ammonia. L-Glutamate + NADP+ + H2O <=> 2-Oxoglutarate + Ammonia + NADPH + H+ (R00248, EC 1.4.1.13, 1.4.1.3, 1.4.1.4). Catalysed by glutamate dehydrogenase (NAD(P)+): ACE11G_02190; glutamate dehydrogenase (NADP+): gdhA (ACE11G_17285); glutamate synthase (NADPH) large chain: gltB (ACE11G_17200); glutamate synthase (NADPH) small chain: ACE11G_17195.
  L-Glutamine => L-Glutamate. 2 L-Glutamate + NADP+ <=> L-Glutamine + 2-Oxoglutarate + NADPH + H+ (R00114, EC 1.4.1.13). Catalysed by glutamate synthase (NADPH) large chain: gltB; glutamate synthase (NADPH) small chain: ACE11G_17195.
  CO2 => HCO3-. HCO3- + H+ <=> CO2 + H2O (R10092, EC 4.2.1.1). Catalysed by carbonic anhydrase: ACE11G_15410.
  2-Nitropropane => Nitrite. Ethylnitronate + Oxygen + Reduced FMN <=> Acetaldehyde + Nitrite + FMN + H2O (R00025, EC 1.13.12.16). Catalysed by nitronate monooxygenase: ACE11G_12015.

Modules complete in this genome:
  Dissimilatory nitrate reduction, nitrate => ammonia (M00530)
